# Cardiolipin Biosynthesis CL(11:0/14:0/i-18:0/i-22:0) (SMP0184268)

Organism: Homo sapiens
Category: Metabolite Pathway / Metabolic

## Description
Cardiolipin (CL) is an important component of the inner mitochondrial membrane where it constitutes about 20% of the total lipid composition. It is essential for the optimal function of numerous enzymes that are involved in mitochondrial energy metabolism (Wikipedia). Cardiolipin biosynthesis occurs mainly in the mitochondria, but there also exists an alternative synthesis route for CDP-diacylglycerol that takes place in the endoplasmic reticulum. This second route may supplement this pathway. All membrane-localized enzymes are coloured dark green in the image. First, dihydroxyacetone phosphate (or glycerone phosphate) from glycolysis is used by the cytosolic enzyme glycerol-3-phosphate dehydrogenase [NAD(+)] to synthesize sn-glycerol 3-phosphate. Second, the mitochondrial outer membrane enzyme glycerol-3-phosphate acyltransferase esterifies an acyl-group to the sn-1 position of sn-glycerol 3-phosphate to form 1-acyl-sn-glycerol 3-phosphate (lysophosphatidic acid or LPA). Third, the enzyme 1-acyl-sn-glycerol-3-phosphate acyltransferase converts LPA into phosphatidic acid (PA or 1,2-diacyl-sn-glycerol 3-phosphate) by esterifying an acyl-group to the sn-2 position of the glycerol backbone. PA is then transferred to the inner mitochondrial membrane to continue cardiolipin synthesis. Fourth, magnesium-dependent phosphatidate cytidylyltransferase catalyzes the conversion of PA into CDP-diacylglycerol. Fifth, CDP-diacylglycerol--glycerol-3-phosphate 3-phosphatidyltransferase synthesizes phosphatidylglycerophosphate (PGP). Sixth, phosphatidylglycerophosphatase and protein-tyrosine phosphatase dephosphorylates PGP to form phosphatidylglycerol (PG). Last, cardiolipin synthase catalyzes the synthesis of cardiolipin by transferring a phosphatidyl group from a second CDP-diacylglycerol to PG. It requires a divalent metal cation cofactor.

## Reactions among these elements
1. Dihydroxyacetone phosphate + NADH => Glycerol 3-phosphate + NAD; catalysed by Glycerol-3-phosphate dehydrogenase [NAD(+)], cytoplasmic (GPD1)

## Proteins
Glycerol-3-phosphate dehydrogenase [NAD(+)], cytoplasmic (GPD1, P21695); 1-Acyl-sn-glycerol-3-phosphate acyltransferase epsilon (AGPAT5, Q9NUQ2); Phosphatidate cytidylyltransferase 2 (CDS2, O95674); CDP-diacylglycerol--glycerol-3-phosphate 3-phosphatidyltransferase, mitochondrial (PGS1, Q32NB8); Phosphatidylglycerophosphatase and protein-tyrosine phosphatase 1 (PTPMT1, Q8WUK0); Cardiolipin synthase (CRLS1, Q9UJA2); Glycerol-3-phosphate acyltransferase

## Genes in the diagram
GPAM

## Metabolites
CDP-DG(i-18:0/i-22:0); Coenzyme A; Cytidine monophosphate; Cytidine triphosphate; Dihydroxyacetone phosphate; Glycerol 3-phosphate; Hydrogen Ion; NAD; NADH; PG(16:0/16:0); Phosphate; Pyrophosphate; Tetradecanoyl-CoA ; Undecanoyl-CoA; Water

## References
PMID 16678169, PMID 21173190, PMID 22409430, PMID 18238778, PMID 24549054, PMID 7772607, PMID 14702039, PMID 17974005